AGORA 1.03 Prevotella disiens JCM 6334 = ATCC 29426: Aminosugar metabolism
Organism: Prevotella disiens JCM 6334 = ATCC 29426
9 reactions and 8 genes.

reaction | equation | compartment | EC | gene rule | PMID
ACGAMH: N-Acetyl-D-glucosamine amidohydrolase | N-acetyl-D-glucosamine + Water -> acetate + D-Glucosamine | cytosol | - | g.208292.CDS.290 | -
CDPGHL: CDPglucose 4,6-hydro-lyase | CDPglucose -> CDP-4-dehydro-6-deoxy-D-glucose + Water | cytosol | - | g.208292.CDS.778 | -
GF6PTA: Glutamine-Fructose-6-Phosphate Transaminase | D-Fructose 6-phosphate + L-glutamine -> D-Glucosamine 6-phosphate + L-glutamate(1-) | cytosol | 2.6.1.16 | g.208292.CDS.370 | -
UAGDP: UDP-N-Acetylglucosamine Diphosphorylase | N-Acetyl-D-glucosamine 1-phosphate + proton + UTP -> Diphosphate + UDP-N-acetyl-alpha-D-glucosamine(2-) | cytosol | 2.7.7.23 | unknown gene | -
UAG2E: UDP-N-acetylglucosamine 2-epimerase | UDP-N-acetyl-alpha-D-glucosamine(2-) <-> UDP-N-acetyl-D-mannosamine | cytosol | 5.1.3.14 | g.208292.CDS.311 | -
UAG2EMA: UDP-N-acetyl-D-glucosamine 2-epimerase (Hydrolysis) | Water + UDP-N-acetyl-alpha-D-glucosamine(2-) <-> N-acetyl-D-mannosamine + proton + UDP | cytosol | 3.2.1.183, 5.1.3.14, 5.1.3.7 | g.208292.CDS.311 | -
UAG4E: UDP-N-Acetylglucosamine 4-Epimerase | UDP-N-acetyl-alpha-D-glucosamine(2-) <-> UDP-N-acetyl-D-galactosamine(2-) | cytosol | 5.1.3.2, 5.1.3.7 | g.208292.CDS.1521 | -
UAGAAT: UDP-N-acetylglucosamine acyltransferase | (R)-3-Hydroxytetradecanoyl-[acyl-carrier protein] + UDP-N-acetyl-alpha-D-glucosamine(2-) <-> acyl carrier protein + UDP-3-O-(3-hydroxytetradecanoyl)-N-acetylglucosamine | cytosol | 2.3.1.129 | g.208292.CDS.368 or g.208292.CDS.751 | -
UAGCVT_r: UDP-N-acetylglucosamine 1-carboxyvinyltransferase (EC 2.5.1.7) | Phosphoenolpyruvate + UDP-N-acetyl-alpha-D-glucosamine(2-) <-> hydrogenphosphate + UDP-N-acetyl-3-O-(1-carboxyvinyl)-D-glucosamine | cytosol | 2.5.1.7 | g.208292.CDS.535 | -

Genes: g.208292.CDS.290, g.208292.CDS.778, g.208292.CDS.370, g.208292.CDS.311, g.208292.CDS.1521, g.208292.CDS.368, g.208292.CDS.751, g.208292.CDS.535